Inositol phosphate metabolism - Wolbachia endosymbiont of Chrysomya megacephala
KEGG pathway wem00562
Organism: Wolbachia endosymbiont of Chrysomya megacephala (Prokaryotes > Bacteria > Alphaproteobacteria > Wolbachia)
Projected from a reference pathway through KEGG orthologs, so not all of it need apply to this organism.
Class: Metabolism > Carbohydrate metabolism

## Reactions
1D-myo-Inositol 3-phosphate => myo-Inositol. 1D-myo-Inositol 3-phosphate + H2O <=> myo-Inositol + Orthophosphate (R01187, EC 3.1.3.25). Catalysed by myo-inositol-1(or 4)-monophosphatase: CAI20_01285.
Inositol 1-phosphate => myo-Inositol. Inositol 1-phosphate + H2O <=> myo-Inositol + Orthophosphate (R01185, EC 3.1.3.25). Catalysed by myo-inositol-1(or 4)-monophosphatase: CAI20_01285.
Glycerone phosphate => D-Glyceraldehyde 3-phosphate. D-Glyceraldehyde 3-phosphate <=> Glycerone phosphate (R01015, EC 5.3.1.1). Catalysed by triosephosphate isomerase (TIM): CAI20_06090.
myo-Inositol 4-phosphate => myo-Inositol. myo-Inositol 4-phosphate + H2O <=> myo-Inositol + Orthophosphate (R01186, EC 3.1.3.25). Catalysed by myo-inositol-1(or 4)-monophosphatase: CAI20_01285.
